One subsystem of KBase model GCF_000348725.1, a genome-scale metabolic model of Pseudobdellovibrio exovorus JSS: 8 reactions and 7 genes.
The model file names no subsystems; reactions are grouped by the subsystem or pathway that their identifiers have in BiGG, VMH, KEGG or MetaCyc, so a group may be only a fragment of its pathway.

- ATP + D-Ribose <-> ADP + H+ + ribose-5-phosphate in the cytosol. ATP:D-ribose 5-phosphotransferase (EC 2.7.1.15), encoded by A11Q_RS03415.
- ribose-5-phosphate <-> D-Ribulose5-phosphate in the cytosol. D-ribose-5-phosphate aldose-ketose-isomerase (EC 5.3.1.6), encoded by A11Q_RS06665.
- D-Ribulose5-phosphate <-> D-Xylulose5-phosphate in the cytosol. D-Ribulose-5-phosphate 3-epimerase (EC 5.1.3.1), encoded by A11Q_RS09165.
- Glyceraldehyde3-phosphate + Sedoheptulose7-phosphate <-> ribose-5-phosphate + D-Xylulose5-phosphate in the cytosol. Sedoheptulose-7-phosphate:D-glyceraldehyde-3-phosphate glycolaldehyde transferase (EC 2.2.1.1), encoded by A11Q_RS02435.
- ATP + ribose-5-phosphate <-> AMP + H+ + PRPP in the cytosol. ATP:D-ribose-5-phosphate diphosphotransferase (EC 2.7.6.1), encoded by A11Q_RS09060.
- deoxyribose-5-phosphate <-> Acetaldehyde + Glyceraldehyde3-phosphate in the cytosol. 2-deoxy-D-ribose-5-phosphate acetaldehyde-lyase (D-glyceraldehyde-3-phosphate-forming) (EC 4.1.2.4), encoded by A11Q_RS12870.
- Glyceraldehyde3-phosphate + Sedoheptulose7-phosphate <-> D-fructose-6-phosphate + D-Erythrose4-phosphate in the cytosol. sedoheptulose-7-phosphate:D-glyceraldehyde-3-phosphate glyceronetransferase (EC 2.2.1.2), encoded by A11Q_RS00300.
- ADP + H+ + deoxyribose-5-phosphate <-> ATP + Thyminose in the cytosol. Deoxyribokinase (EC 2.7.1.15), encoded by A11Q_RS03415.

Genes: A11Q_RS06665, A11Q_RS03415, A11Q_RS09165, A11Q_RS00300, A11Q_RS12870, A11Q_RS09060, A11Q_RS02435

Subsystem: Pentose phosphate pathway